A KEGG organism pathway
Organism: Ruegeria sp. TM1040 (Prokaryotes > Bacteria > Alphaproteobacteria > Ruegeria)
Genes are placed on KEGG's reference pathway by orthology. The organism may not use every step.

[Reaction sequence 1]
Step 1: D-Galactonate => 2-Dehydro-3-deoxy-D-galactonate. D-Galactonate <=> 2-Dehydro-3-deoxy-D-galactonate + H2O (R03033, EC 4.2.1.6). Catalysed by galactonate dehydratase: TM1040_3673.
Step 2: 2-Dehydro-3-deoxy-D-galactonate => 2-Dehydro-3-deoxy-6-phospho-D-galactonate. ATP + 2-Dehydro-3-deoxy-D-galactonate <=> ADP + 2-Dehydro-3-deoxy-6-phospho-D-galactonate (R03387, EC 2.7.1.58). Catalysed by 2-dehydro-3-deoxygalactonokinase: TM1040_3489.
Step 3: 2-Dehydro-3-deoxy-6-phospho-D-galactonate => D-Glyceraldehyde 3-phosphate. 2-Dehydro-3-deoxy-6-phospho-D-galactonate <=> Pyruvate + D-Glyceraldehyde 3-phosphate (R01064, EC 4.1.2.21). Catalysed by 2-dehydro-3-deoxyphosphogalactonate aldolase: TM1040_3490.
Step 4: D-Glyceraldehyde 3-phosphate => 3-Phospho-D-glyceroyl phosphate. D-Glyceraldehyde 3-phosphate + Orthophosphate + NAD+ <=> 3-Phospho-D-glyceroyl phosphate + NADH + H+ (R01061, EC 1.2.1.12). Catalysed by glyceraldehyde 3-phosphate dehydrogenase (phosphorylating): TM1040_0417, TM1040_1111, TM1040_2394.
Step 5: 3-Phospho-D-glyceroyl phosphate => 3-Phospho-D-glycerate. ATP + 3-Phospho-D-glycerate <=> ADP + 3-Phospho-D-glyceroyl phosphate (R01512, EC 2.7.2.3). Catalysed by phosphoglycerate kinase: TM1040_1084.

[Reaction sequence 2 (genes listed for only part of it)]
Step 1: D-Galactose <=> alpha-D-Galactose (R10619, EC 5.1.3.3). Catalysed by aldose 1-epimerase: TM1040_0030.
Step 2: alpha-D-Galactose => alpha-D-Galactose 1-phosphate. Reaction R01092. No gene is listed for this step.
Step 3: alpha-D-Galactose 1-phosphate + UDP-glucose <=> UDP-alpha-D-galactose + D-Glucose 1-phosphate. Reaction R00955. No gene is listed for this step.
Step 4: UDP-alpha-D-galactose <=> UDP-glucose. UDP-glucose <=> UDP-alpha-D-galactose (R00291, EC 5.1.3.2). Catalysed by UDP-glucose 4-epimerase: TM1040_0016.

[Further reactions]
- Galactitol => D-Tagatose. Galactitol + NAD+ <=> D-Tagatose + NADH + H+ (R02928, EC 1.1.1.16). Catalysed by galactitol 2-dehydrogenase / sorbitol dehydrogenase: TM1040_0427.
- D-Galactose => D-Galactono-1,4-lactone. D-Galactose + NAD+ <=> D-Galactono-1,4-lactone + NADH + H+ (R01094, EC 1.1.1.48). Catalysed by galactose dehydrogenase: TM1040_3488.
- D-Galactose => D-Galactono-1,4-lactone. D-Galactose + NADP+ <=> D-Galactono-1,4-lactone + NADPH + H+ (R01097, EC 1.1.1.120, 1.1.1.48). Catalysed by galactose dehydrogenase: TM1040_3488.
- alpha-D-Glucose <=> alpha-D-Glucose 6-phosphate. ATP + alpha-D-Glucose <=> ADP + alpha-D-Glucose 6-phosphate (R01786, EC 2.7.1.2). Catalysed by glucokinase: TM1040_0363.
- Galactan => D-Galactose. Galactan + H2O <=> D-Galactose + Galactan (R01105, EC 3.2.1.23). Catalysed by beta-galactosidase: TM1040_3492.
- alpha-D-Galactosyl-(1->3)-1D-myo-inositol <=> D-Galactose + myo-Inositol. alpha-D-Galactosyl-(1->3)-1D-myo-inositol + H2O <=> myo-Inositol + D-Galactose (R01194, EC 3.2.1.22). Catalysed by alpha-galactosidase: TM1040_3486.
- Raffinose => Sucrose. Raffinose + H2O <=> D-Galactose + Sucrose (R01103, EC 3.2.1.22). Catalysed by alpha-galactosidase: TM1040_3486.
- Sucrose => D-Glucose + D-Fructose. Sucrose + H2O <=> D-Fructose + D-Glucose (R00801, EC 3.2.1.20). Catalysed by alpha-glucosidase: TM1040_3304, TM1040_3867.
- Melibiose => D-Galactose + D-Glucose. Melibiose + H2O <=> D-Galactose + D-Glucose (R01101, EC 3.2.1.22). Catalysed by alpha-galactosidase: TM1040_3486.
- Stachyose => D-Galactose + Raffinose. Stachyose + H2O <=> Raffinose + D-Galactose (R03634, EC 3.2.1.22). Catalysed by alpha-galactosidase: TM1040_3486.
- D-Gal alpha 1->6D-Gal alpha 1->6D-Glucose => Melibiose + D-Galactose. D-Gal alpha 1->6D-Gal alpha 1->6D-Glucose + H2O <=> D-Galactose + Melibiose (R05549, EC 3.2.1.22). Catalysed by alpha-galactosidase: TM1040_3486.
- D-Glucose 1-phosphate <=> UDP-glucose. UTP + D-Glucose 1-phosphate <=> Diphosphate + UDP-glucose (R00289, EC 2.7.7.9). Catalysed by UTP--glucose-1-phosphate uridylyltransferase: TM1040_0015.
- D-Glucose 1-phosphate <=> alpha-D-Glucose 6-phosphate (R00959, EC 5.4.2.2). Catalysed by phosphomannomutase / phosphoglucomutase: TM1040_0652.
- 3-beta-D-Galactosyl-sn-glycerol <=> Glycerol + D-Galactose. 3-beta-D-Galactosyl-sn-glycerol + H2O <=> D-Galactose + Glycerol (R01104, EC 3.2.1.22). Catalysed by alpha-galactosidase: TM1040_3486.
- Epimelibiose <=> D-Mannose + D-Galactose. Epimelibiose + H2O <=> D-Mannose + D-Galactose (R01329, EC 3.2.1.22). Catalysed by alpha-galactosidase: TM1040_3486.
- Melibiitol <=> D-Sorbitol + D-Galactose. Melibiitol + H2O <=> D-Sorbitol + D-Galactose (R02926, EC 3.2.1.22). Catalysed by alpha-galactosidase: TM1040_3486.

[Compounds on the reference map, across all species]
UDP-glucose; D-Glucose; UDP-alpha-D-galactose; D-Fructose 6-phosphate; Sucrose; D-Fructose; D-Glucose 1-phosphate; Glycerone phosphate; Glycerol; D-Glyceraldehyde 3-phosphate; D-Galactose; myo-Inositol; D-Mannose; Lactose; alpha-D-Glucose; alpha-D-Galactose 1-phosphate; Raffinose; D-Glyceraldehyde; alpha-D-Glucose 6-phosphate; D-Sorbitol; D-Tagatose; D-Galactonate; alpha-D-Galactose; D-Tagatose 6-phosphate; D-Galactose 6-phosphate; N-Acetyl-D-galactosamine; 2-Dehydro-3-deoxy-D-galactonate; alpha-D-Galactosyl-(1->3)-1D-myo-inositol; 2-Dehydro-3-deoxy-6-phospho-D-galactonate; Stachyose; Galactitol; D-Galactosamine; D-Galactono-1,5-lactone; D-Galactono-1,4-lactone; UDP-alpha-D-galactofuranose; D-Tagatose 1,6-bisphosphate; Lactose 6'-phosphate; Melibiitol; Epimelibiose; 3-beta-D-Galactosyl-sn-glycerol; Melibiose; D-Gal alpha 1->6D-Gal alpha 1->6D-Glucose; Galactan; Galactitol 1-phosphate; N-Acetyl-D-galactosamine 6-phosphate; D-Galactosamine 6-phosphate

This pathway is Galactose metabolism - Ruegeria sp. TM1040.
KEGG pathway sit00052
Class: Metabolism > Carbohydrate metabolism

[Modules complete in this genome]
- Galactonate degradation, De Ley-Doudoroff pathway, galactonate => glycerate-3P (M00552)

[Related pathways]
- Glycolysis / Gluconeogenesis; Pentose phosphate pathway; Pentose and glucuronate interconversions; Fructose and mannose metabolism; Amino sugar and nucleotide sugar metabolism
